# De Novo Triacylglycerol Biosynthesis TG(20:0/17:0/13:0) (SMP0108289, PW109331)

Organism: Bos taurus
Category: Metabolic

## Summary
A triglyceride (TG, triacylglycerol, TAG, or triacylglyceride) is an ester derived from glycerol and three fatty acids. Triglycerides are the main constituents of body fat in humans and other animals, as well as vegetable fat. They are also present in the blood to enable the bidirectional transference of adipose fat and blood glucose from the liver, and are a major component of human skin oils (Wikipedia). De novo biosynthesis of triglycerides is also known as the phosphatidic acid pathway, and it is mainly associated with the liver and adipose tissue. All membrane-localized enzymes are coloured dark green in the image. First, dihydroxyacetone phosphate (or glycerone phosphate) from glycolysis is used by the cytosolic enzyme glycerol-3-phosphate dehydrogenase [NAD(+)] to synthesize sn-glycerol 3-phosphate. Second, the mitochondrial outer membrane enzyme glycerol-3-phosphate acyltransferase esterifies an acyl-group to the sn-1 position of sn-glycerol 3-phosphate to form 1-acyl-sn-glycerol 3-phosphate (lysophosphatidic acid or LPA). The next three steps are localized to the endoplasmic reticulum membrane. The enzyme 1-acyl-sn-glycerol-3-phosphate acyltransferase converts LPA into phosphatidic acid (1,2-diacyl-sn-glycerol 3-phosphate) by esterifying an acyl-group to the sn-2 position of the glycerol backbone. Next, magnesium-dependent phosphatidate phosphatase catalyzes the conversion of phosphatidic acid into diacylglycerol. Last, the enzyme diacylglycerol O-acyltransferase synthesizes triacylglycerol from diacylglycerol and a fatty acyl-CoA.

## Steps
1. NADH + Dihydroxyacetone phosphate + Hydrogen Ion => NAD + Glycerol 3-phosphate; catalyst: Glycerol-3-phosphate dehydrogenase [NAD(+)], cytoplasmic (GPD1)
2. Eicosanoyl-CoA + Glycerol 3-phosphate => Coenzyme A + LPA(20:0/0:0); catalyst: Dihydroxyacetone phosphate acyltransferase (GNPAT)
3. Transport: LPA(20:0/0:0) [Mitochondrial Outer Membrane] => LPA(20:0/0:0) [Endoplasmic Reticulum Membrane]
4. LPA(20:0/0:0) + Heptadecanoyl-CoA => Coenzyme A + PA(20:0/17:0); catalyst: 1-acyl-sn-glycerol-3-phosphate acyltransferase alpha (AGPAT1)
5. PA(20:0/17:0) + Water => DG(20:0/17:0/0:0) + Phosphate; catalyst: Lipin 1 (LPIN1)
6. DG(20:0/17:0/0:0) + Tridecanoyl-CoA => Coenzyme A + TG(20:0/17:0/13:0); catalyst: Diacylglycerol O-acyltransferase 1 (DGAT1)

## Linked pathways
Glycolysis via Dihydroxyacetone phosphate

## Proteins
Glycerol-3-phosphate dehydrogenase [NAD(+)], cytoplasmic (GPD1, Q5EA88); Dihydroxyacetone phosphate acyltransferase (GNPAT, A4IF87); Lipin 1 (LPIN1, E1BPE8); Diacylglycerol O-acyltransferase 1 (DGAT1, Q8MK44); 1-acyl-sn-glycerol-3-phosphate acyltransferase alpha (AGPAT1, Q95JH2)

## Metabolites
Coenzyme A; DG(20:0/17:0/0:0); Dihydroxyacetone phosphate; Eicosanoyl-CoA; Glycerol 3-phosphate; Heptadecanoyl-CoA; Hydrogen Ion; LPA(20:0/0:0); NAD; NADH; PA(20:0/17:0); Phosphate; TG(20:0/17:0/13:0); Tridecanoyl-CoA; Water